One subsystem of PS_utrecht_gapfilled_RCH2-itaconate (NJPBioInfoProjects/bf768_final_project_psimiae_database), a genome-scale metabolic model of an organism or community that the file does not name: 6 reactions.
The model file names no subsystems; reactions are grouped by the subsystem or pathway that their identifiers have in BiGG, VMH, KEGG or MetaCyc, so a group may be only a fragment of its pathway.

1. maleamate amidohydrolase, EC 3.5.1.107
   Maleamate + H2O => NH3 + Maleate  (cytosol)

2. nicotinate:NADP+ 6-oxidoreductase (hydroxylating), EC 1.17.1.5
   H2O + Niacin + NADP => H+ + 6-Hydroxynicotinate + NADPH  (cytosol)

3. Nicotinamide amidohydrolase, EC 3.5.1.19, 3.5.1.4
   NH3 + Niacin => H2O + Nicotinamide  (cytosol)

4. NAD+ glycohydrolase, EC 3.2.2.5, 3.2.2.6
   H+ + Nicotinamide + ADPribose => H2O + NAD  (cytosol)

5. Nicotinate D-ribonucleoside:orthophosphate ribosyltransferase, EC 2.4.2.1
   H+ + Ribose 1-phosphate + Niacin => Nicotinate D-ribonucleoside + Phosphate  (cytosol)

6. ATP:beta-D-ribosylnicotinate 5-phosphotransferase, EC 2.7.1.22, 2.7.1.173
   ATP + Nicotinate D-ribonucleoside => ADP + H+ + Nicotinate ribonucleotide  (cytosol)

Subsystem: Nicotinate and nicotinamide metabolism